AGORA2 Blautia nov ERR2230071: genome-scale metabolic model of Blautia nov ERR2230071 (version 2.01)
AGORA2 reconstructs the metabolism of human-associated microbes: drafts from KBase/ModelSEED refined with the DEMETER pipeline (Heinken et al. 2023, PMID 36658342).

The model has 1131 reactions, 1039 metabolites and 839 genes. Metabolites by compartment: cytosol 916, extracellular space 123.

Subsystems (reactions, genes):
- Glycerophospholipid metabolism: 172, 25
- Transport, extracellular: 134, 156
- Exchange/demand reaction: 132, 128
- Fatty acid synthesis: 88, 7
- Cell wall biosynthesis: 53, 28
- Nucleotide interconversion: 45, 37
- Vitamin B12 metabolism: 26, 17
- Glycolysis/gluconeogenesis: 25, 37
- Pyrimidine synthesis: 23, 21
- Folate metabolism: 21, 16
- Starch and sucrose metabolism: 21, 31
- Valine, leucine, and isoleucine metabolism: 20, 14
- Pyruvate metabolism: 20, 25
- Peptide metabolism: 18, 4
- Methionine and cysteine metabolism: 17, 16
- Pentose phosphate pathway: 17, 25
- Ubiquinone and other terpenoid-quinone biosynthesis: 15, 2
- NAD metabolism: 15, 12
- Arginine and proline metabolism: 14, 25
- Aminosugar metabolism: 14, 16
- Terpenoid backbone biosynthesis: 14, 9
- Glycine, serine, alanine, and threonine metabolism: 12, 15
- Purine synthesis: 11, 10
- Histidine metabolism: 11, 11
- Purine catabolism: 10, 12
- Phenylalanine metabolism: 10, 13
- Citric acid cycle: 10, 7
- Vitamin B2 metabolism: 9, 8
- Urea cycle: 8, 10
- CoA synthesis: 8, 7
- Alanine and aspartate metabolism: 8, 12
- Tryptophan metabolism: 8, 7
- Pyrimidine catabolism: 8, 7
- Lysine metabolism: 7, 8
- Vitamin B6 metabolism: 7, 6
- Fructose and mannose metabolism: 7, 13
- Pentose and glucuronate interconversions: 6, 7
- Reactions with no subsystem: 6, 15
- Wood-Ljungdahl Pathway: 6, 0
- Thiamine metabolism: 6, 9
- Galactose metabolism: 5, 16
- Plant polysaccharide degradation: 5, 4
- Glutamate metabolism: 5, 10
- Propanoate metabolism: 4, 7
- Nucleotide salvage pathway: 4, 3
- Heme synthesis: 4, 4
- Cholesterol metabolism: 4, 3
- Glyoxylate and dicarboxylate metabolism: 4, 8
- Inositol phosphate metabolism: 4, 2
- Unassigned: 4, 6
- Beta-alanine metabolism: 3, 1
- Tyrosine metabolism: 3, 7
- Fatty acid oxidation: 2, 3
- Glutathione metabolism: 2, 4
- Nucleotide sugar metabolism: 2, 3
- Lipopolysaccharide biosynthesis: 2, 4
- tRNA Charging: 2, 2
- Biotin metabolism: 1, 4
- Benzoate degradation: 1, 4
- Methane metabolism: 1, 3
- Tetrahydrobiopterin metabolism: 1, 1
- Squalene and cholesterol synthesis: 1, 1
- Oxidative phosphorylation: 1, 1
- Porphyrin and chlorophyll metabolism: 1, 1
- Selenoamino acid metabolism: 1, 1
- ROS detoxification: 1, 4
- Sulfur metabolism: 1, 2